One subsystem of BackhedF 2015 SID1 4M bin 20 (danielan49378-dotcom/spatial-dfba-microbiome), a genome-scale metabolic model of an organism or community that the file does not name: 3 reactions.
The model file names no subsystems; reactions are grouped by the subsystem or pathway that their identifiers have in BiGG, VMH, KEGG or MetaCyc, so a group may be only a fragment of its pathway.

1. Precorrin-4 C11-methyltransferase, EC 2.1.1.133
   S-Adenosyl-L-methionine + Cobalt-precorrin 4 -> S-Adenosyl-L-homocysteine + Cobalt-precorrin 5 + H+  (cytosol)

2. Precorrin-5 C1-methyltransferase, EC 2.1.1.-
   S-Adenosyl-L-methionine + Cobalt-precorrin 5 + H2O -> Acetaldehyde + S-Adenosyl-L-homocysteine + Cobalt-precorrin 6 + H+  (cytosol)

3. Cob(II)yrinic acid a,c-diamide reductase
   2 Cob(II)yrinate a,c diamide + NADH -> 2 Cob(I)yrinate a,c diamide + H+ + NAD+  (cytosol)

Subsystem: Vitamins and Cofactor Biosynthesis